One subsystem of YL2 (AGStecher/OMM12-Resource), a genome-scale metabolic model of Bifidobacterium animalis: 8 reactions and 6 genes.

reaction | equation | compartment | EC | gene rule | PMID
ATP:L-aspartate 4-phosphotransferase | ATP + L-Aspartate <=> ADP + 4-Phospho-L-aspartate | cytosol | 2.7.2.4 | - | -
L-Aspartate-4-semialdehyde:NADP+ oxidoreductase (phosphorylating) | Phosphate + NADP + L-Aspartate4-semialdehyde <=> H+ + NADPH + 4-Phospho-L-aspartate | cytosol | 1.2.1.11 | QQQ89736_1 | -
L-Aspartate-4-semialdehyde hydro-lyase (adding pyruvate and cyclizing) | Pyruvate + L-Aspartate4-semialdehyde => H+ + H2O + (2S,4S)-4-Hydroxy-2,3,4,5-tetrahydrodipicolinate | cytosol | 4.3.3.7, 4.2.1.52 | QQQ90682_1 | -
2,3,4,5-Tetrahydrodipicolinate:NAD+ oxidoreductase | H+ + NADH + (2S,4S)-4-Hydroxy-2,3,4,5-tetrahydrodipicolinate => H2O + NAD + tetrahydrodipicolinate | cytosol | 1.17.1.8, 1.3.1.26 | QQQ90683_1 | -
2,3,4,5-Tetrahydrodipicolinate:NADP+ oxidoreductase | H+ + NADPH + (2S,4S)-4-Hydroxy-2,3,4,5-tetrahydrodipicolinate => H2O + NADP + tetrahydrodipicolinate | cytosol | 1.17.1.8, 1.3.1.26 | QQQ90683_1 | -
LL-2,6-Diaminoheptanedioate 2-epimerase | LL-2,6-Diaminopimelate <=> meso-2,6-Diaminopimelate | cytosol | 5.1.1.7 | - | -
meso-2,6-diaminoheptanedioate carboxy-lyase (L-lysine-forming) | H+ + meso-2,6-Diaminopimelate => CO2 + L-Lysine | cytosol | 4.1.1.20 | QQQ90790_1 | -
LL-2,6-diaminoheptanedioate:2-oxoglutarate aminotransferase | 2-Oxoglutarate + LL-2,6-Diaminopimelate => H+ + H2O + L-Glutamate + tetrahydrodipicolinate | cytosol | 2.6.1.83 | QQQ89807_1 or QQQ90157_1 | -

Genes: QQQ90790_1, QQQ89736_1, QQQ90682_1, QQQ90683_1, QQQ89807_1, QQQ90157_1

Subsystem: L-lysine biosynthesis VI